Transport in Corynebacterium falsenii DSM 44353
Subsystem of KBase model GCF_000525655.1, a genome-scale metabolic model of Corynebacterium falsenii DSM 44353. It holds 51 reactions and 38 genes.
The model file names no subsystems; reactions are grouped by the subsystem or pathway that their identifiers have in BiGG, VMH, KEGG or MetaCyc, so a group may be only a fragment of its pathway.

1. L-methionine R-oxide transport via ABC system (rxn05614_c0)
   H2O [cytosol] + ATP [cytosol] + L-methionine R-oxide [extracellular space] → ADP [cytosol] + Phosphate [cytosol] + H+ [cytosol] + L-methionine R-oxide [cytosol]
   Genes: BI88_RS09175 and BI88_RS09185 and BI88_RS10750

2. Lead (Pb+2) ABC transporter (rxn10344_c0)
   H2O [cytosol] + ATP [cytosol] + Pb [cytosol] → ADP [cytosol] + Phosphate [cytosol] + H+ [cytosol] + Pb [extracellular space]
   Genes: BI88_RS03605 and BI88_RS05090 and BI88_RS03540 and BI88_RS03790 and BI88_RS03785 and BI88_RS07660

3. oligopeptide-transporting ATPase (rxn05542_c0), EC 3.6.3.23, 3.A.1.5.-
   H2O [cytosol] + ATP [cytosol] + L-alanylglycine [extracellular space] → ADP [cytosol] + Phosphate [cytosol] + H+ [cytosol] + L-alanylglycine [cytosol]
   Genes: BI88_RS02120

4. Dipeptide transport via ABC system (ala-thr) (rxn05545_c0), EC 3.A.1.5.-
   H2O [cytosol] + ATP [cytosol] + ala-L-Thr-L [extracellular space] → ADP [cytosol] + Phosphate [cytosol] + H+ [cytosol] + ala-L-Thr-L [cytosol]
   Genes: BI88_RS02120

5. phosphate ABC transporter permease protein (rxn11268_c0)
   PPi [cytosol] + H+ [cytosol] → PPi [extracellular space] + H+ [extracellular space]
   Genes: BI88_RS09150 and BI88_RS03475

6. Dipeptide transport via ABC system (ala-glu) (rxn05541_c0), EC 3.A.1.5.-
   H2O [cytosol] + ATP [cytosol] + ala-L-glu-L [extracellular space] → ADP [cytosol] + Phosphate [cytosol] + H+ [cytosol] + ala-L-glu-L [cytosol]
   Genes: BI88_RS02120

7. Branched chain amino acid:H+ symporter (Leucine) (rxn05243_c0)
   H+ [extracellular space] + L-Leucine [extracellular space] ⇌ H+ [cytosol] + L-Leucine [cytosol]
   Genes: BI88_RS01790

8. oligopeptide-transporting ATPase (rxn05539_c0), EC 3.6.3.23, 3.A.1.5.-
   H2O [cytosol] + ATP [cytosol] + Cys-Gly [extracellular space] → ADP [cytosol] + Phosphate [cytosol] + H+ [cytosol] + Cys-Gly [cytosol]
   Genes: BI88_RS02120

9. Ammonia transport via diffusion (rxn05466_c0)
   NH3 [extracellular space] ⇌ NH3 [cytosol]
   Genes: BI88_RS06495 and BI88_RS03195

10. nickel transport via ABC system (rxn05174_c0), EC 3.6.3.24, 7.2.2.i
   H2O [cytosol] + ATP [cytosol] + Ni2+ [extracellular space] → ADP [cytosol] + Phosphate [cytosol] + H+ [cytosol] + Ni2+ [cytosol]
   Genes: BI88_RS04395

11. oligopeptide-transporting ATPase (rxn05535_c0), EC 3.6.3.23, 3.A.1.5.-
   H2O [cytosol] + ATP [cytosol] + Gly-Met [extracellular space] → ADP [cytosol] + Phosphate [cytosol] + H+ [cytosol] + Gly-Met [cytosol]
   Genes: BI88_RS02120

12. cytochrome oxidase bo3 (ubiquinol-8: 2.5 protons) (rxn10113_c0)
   0.5 O2 [cytosol] + 2.5 H+ [cytosol] + Ubiquinol-8 [cytosol] → H2O [cytosol] + 2.5 H+ [extracellular space] + Ubiquinone-8 [cytosol]
   Genes: BI88_RS02080 or BI88_RS10585 or (BI88_RS04135 and BI88_RS04140) or (BI88_RS02085 and BI88_RS02090)

13. oligopeptide-transporting ATPase (rxn05533_c0), EC 3.6.3.23, 3.A.1.5.-
   H2O [cytosol] + ATP [cytosol] + ala-L-asp-L [extracellular space] → ADP [cytosol] + Phosphate [cytosol] + H+ [cytosol] + ala-L-asp-L [cytosol]
   Genes: BI88_RS02120

14. Branched chain amino acid:H+ symporter (Isoleucine) (rxn05244_c0)
   H+ [extracellular space] + L-Isoleucine [extracellular space] ⇌ H+ [cytosol] + L-Isoleucine [cytosol]
   Genes: BI88_RS01790

15. Gly-Phe ABC transporters (rxn12850_c0), EC 3.A.1.5.-
   H2O [cytosol] + ATP [cytosol] + Gly-Phe [extracellular space] → ADP [cytosol] + Phosphate [cytosol] + H+ [cytosol] + Gly-Phe [cytosol]
   Genes: BI88_RS02120

16. Gly-Cys ABC transporters (rxn12848_c0), EC 3.A.1.5.-
   H2O [cytosol] + ATP [cytosol] + Gly-Cys [extracellular space] → ADP [cytosol] + Phosphate [cytosol] + H+ [cytosol] + Gly-Cys [cytosol]
   Genes: BI88_RS02120

17. Xanthine ion-coupled transport (rxn05202_c0), EC 2.A.40.-.-
   H+ [extracellular space] + XAN [extracellular space] ⇌ H+ [cytosol] + XAN [cytosol]
   Genes: BI88_RS02335 and BI88_RS00560

18. oligopeptide-transporting ATPase (rxn05547_c0), EC 3.6.3.23, 3.A.1.5.-
   H2O [cytosol] + ATP [cytosol] + Gly-Gln [extracellular space] → ADP [cytosol] + Phosphate [cytosol] + H+ [cytosol] + Gly-Gln [cytosol]
   Genes: BI88_RS02120

19. iron (III) dicitrate transport via ABC system (rxn05557_c0)
   H2O [cytosol] + ATP [cytosol] + 2 Citrate [extracellular space] + fe3 [extracellular space] → ADP [cytosol] + Phosphate [cytosol] + H+ [cytosol] + 2 Citrate [cytosol] + fe3 [cytosol]
   Genes: BI88_RS02700

20. Mg2+-importing ATPase (rxn10571_c0), EC 3.6.3.2, 7.2.2.m
   H2O [cytosol] + ATP [cytosol] + Mg [extracellular space] → ADP [cytosol] + Phosphate [cytosol] + H+ [cytosol] + Mg [cytosol]

21. Inorganic phosphate transporter (rxn05312_c0), EC 2.A.20.-.-
   Phosphate [cytosol] + H+ [cytosol] → Phosphate [extracellular space] + H+ [extracellular space]
   Genes: BI88_RS09150 and BI88_RS03475

22. ZN2t4 (rxn05315_c0)
   Zn2+ [cytosol] + H+ [extracellular space] + K+ [extracellular space] ⇌ Zn2+ [extracellular space] + H+ [cytosol] + K+ [cytosol]
   Genes: BI88_RS07485

23. Gly-Try ABC transporters (rxn12851_c0), EC 3.A.1.5.-
   H2O [cytosol] + ATP [cytosol] + Gly-Tyr [extracellular space] → ADP [cytosol] + Phosphate [cytosol] + H+ [cytosol] + Gly-Tyr [cytosol]
   Genes: BI88_RS02120

24. Proton sodium antiport (rxn05209_c0)
   H+ [cytosol] + Na+ [extracellular space] ⇌ H+ [extracellular space] + Na+ [cytosol]
   Genes: BI88_RS02580 or BI88_RS02580

25. L-methionine S-oxide transport via ABC system (rxn05613_c0)
   H2O [cytosol] + ATP [cytosol] + L-Methionine S-oxide [extracellular space] → ADP [cytosol] + Phosphate [cytosol] + H+ [cytosol] + L-Methionine S-oxide [cytosol]
   Genes: BI88_RS09175 and BI88_RS09185 and BI88_RS10750

26. oligopeptide-transporting ATPase (rxn05544_c0), EC 3.6.3.23, 3.A.1.5.-
   H2O [cytosol] + ATP [cytosol] + Ala-Leu [extracellular space] → ADP [cytosol] + Phosphate [cytosol] + H+ [cytosol] + Ala-Leu [cytosol]
   Genes: BI88_RS02120

27. cadminum transport out via antiport (rxn05517_c0)
   H+ [extracellular space] + K+ [extracellular space] + Cd2+ [cytosol] ⇌ H+ [cytosol] + K+ [cytosol] + Cd2+ [extracellular space]
   Genes: BI88_RS07485

28. oligopeptide-transporting ATPase (rxn05537_c0), EC 3.6.3.23
   H2O [cytosol] + ATP [cytosol] + gly-asp-L [extracellular space] → ADP [cytosol] + Phosphate [cytosol] + H+ [cytosol] + gly-asp-L [cytosol]
   Genes: BI88_RS02120

29. Fe(III)dicitrate-ABC transport (rxn05189_c0), EC 3.6.3.34, 7.2.2.r
   H2O [cytosol] + ATP [cytosol] + Fe(III)dicitrate [extracellular space] → ADP [cytosol] + Phosphate [cytosol] + H+ [cytosol] + Fe(III)dicitrate [cytosol]
   Genes: BI88_RS02700

30. Hypoxanthine ion-coupled transport (rxn05201_c0)
   H+ [extracellular space] + HYXN [extracellular space] ⇌ H+ [cytosol] + HYXN [cytosol]
   Genes: BI88_RS02490

31. Dipeptide transport via ABC system (gly-pro-L) (rxn05538_c0), EC 3.A.1.5.-
   H2O [cytosol] + ATP [cytosol] + gly-pro-L [extracellular space] → ADP [cytosol] + Phosphate [cytosol] + H+ [cytosol] + gly-pro-L [cytosol]
   Genes: BI88_RS02120

32. cytochrome-c oxidase (H+/e- = 2) (rxn10043_c0), EC 1.9.3.1
   0.5 O2 [cytosol] + 6 H+ [cytosol] + 2 Cytochrome c2+ [cytosol] ⇌ H2O [cytosol] + 4 H+ [extracellular space] + 2 Cytochrome c3+ [cytosol]
   Genes: BI88_RS02850 and BI88_RS04125 and BI88_RS04110

33. Gly-Leu ABC transporters (rxn12849_c0), EC 3.A.1.5.-
   H2O [cytosol] + ATP [cytosol] + Gly-Leu [extracellular space] → ADP [cytosol] + Phosphate [cytosol] + H+ [cytosol] + Gly-Leu [cytosol]
   Genes: BI88_RS02120

34. ABC-type manganese permease complex (rxn05149_c0), EC 3.6.3.35, 3.A.1.15.-, 7.2.2.c
   H2O [cytosol] + ATP [cytosol] + Mn2+ [extracellular space] → ADP [cytosol] + Phosphate [cytosol] + Mn2+ [cytosol] + H+ [cytosol]
   Genes: BI88_RS08170 and BI88_RS08175

35. O2 transport via diffusion (rxn05468_c0)
   O2 [extracellular space] ⇌ O2 [cytosol]

36. choline transport via proton symport (rxn09692_c0)
   H+ [extracellular space] + Choline [extracellular space] ⇌ H+ [cytosol] + Choline [cytosol]
   Genes: BI88_RS06445 and BI88_RS06435

37. Dipeptide transport via ABC system (gly-glu) (rxn05534_c0)
   H2O [cytosol] + ATP [cytosol] + gly-glu-L [extracellular space] → ADP [cytosol] + Phosphate [cytosol] + H+ [cytosol] + gly-glu-L [cytosol]
   Genes: BI88_RS02120

38. L-valine transport in via proton symport (rxn05669_c0)
   H+ [extracellular space] + L-Valine [extracellular space] ⇌ H+ [cytosol] + L-Valine [cytosol]
   Genes: BI88_RS01790

39. oligopeptide-transporting ATPase (rxn05540_c0), EC 3.6.3.23, 3.A.1.5.-
   H2O [cytosol] + ATP [cytosol] + Ala-Gln [extracellular space] → ADP [cytosol] + Phosphate [cytosol] + H+ [cytosol] + Ala-Gln [cytosol]
   Genes: BI88_RS02120

40. Uracil permease (rxn05197_c0), EC 2.A.40.-.-
   H+ [extracellular space] + Uracil [extracellular space] ⇌ H+ [cytosol] + Uracil [cytosol]
   Genes: BI88_RS06020

41. Dipeptide transport via ABC system (met-ala) (rxn05536_c0), EC 3.A.1.5.-
   H2O [cytosol] + ATP [cytosol] + met-L-ala-L [extracellular space] → ADP [cytosol] + Phosphate [cytosol] + H+ [cytosol] + met-L-ala-L [cytosol]
   Genes: BI88_RS02120

42. Dipeptide transport via ABC system (gly-asn) (rxn05546_c0), EC 3.A.1.5.-
   H2O [cytosol] + ATP [cytosol] + gly-asn-L [extracellular space] → ADP [cytosol] + Phosphate [cytosol] + H+ [cytosol] + gly-asn-L [cytosol]
   Genes: BI88_RS02120

43. oligopeptide-transporting ATPase (rxn05543_c0), EC 3.6.3.23, 3.A.1.5.-
   H2O [cytosol] + ATP [cytosol] + Ala-His [extracellular space] → ADP [cytosol] + Phosphate [cytosol] + H+ [cytosol] + Ala-His [cytosol]
   Genes: BI88_RS02120

44. CO2 transporter via diffusion (rxn05467_c0)
   CO2 [extracellular space] ⇌ CO2 [cytosol]

45. sulfate transport in via proton symport (rxn05651_c0), EC 2.A.53.-.-
   Sulfate [extracellular space] + H+ [extracellular space] → Sulfate [cytosol] + H+ [cytosol]

46. cobalt transport in/out via permease (no H+) (rxn10474_c0)
   Co2+ [extracellular space] → Co2+ [cytosol]

47. chlorideion transport out via diffusion (rxn10473_c0)
   Cl- [extracellular space] → Cl- [cytosol]

48. Copper transport via ABC system (rxn10481_c0)
   H2O [cytosol] + ATP [cytosol] + Cu2+ [extracellular space] → ADP [cytosol] + Phosphate [cytosol] + Cu2+ [cytosol] + H+ [cytosol]
   Genes: BI88_RS03605 and BI88_RS05090 and BI88_RS03540 and BI88_RS03790 and BI88_RS03785 and BI88_RS07660

49. Copper-transporting ATPase (rxn05528_c0), EC 3.6.3.-, 3.6.3.4, 3.A.3.-.-
   H2O [cytosol] + ATP [cytosol] + Cu2+ [cytosol] → ADP [cytosol] + Phosphate [cytosol] + Cu2+ [extracellular space] + H+ [cytosol]
   Genes: BI88_RS03605 and BI88_RS05090 and BI88_RS03540 and BI88_RS03790 and BI88_RS03785 and BI88_RS07660

50. EX_pro_L_e (rxn10945_c0)
   L-Proline [cytosol] ⇌ L-Proline [extracellular space]
   Genes: BI88_RS02355 and BI88_RS10285

51. L-proline transport in via proton symport (rxn05638_c0)
   H+ [extracellular space] + L-Proline [extracellular space] ⇌ H+ [cytosol] + L-Proline [cytosol]
   Genes: BI88_RS02355 and BI88_RS10285

Genes: BI88_RS09175, BI88_RS09185, BI88_RS10750, BI88_RS03605, BI88_RS05090, BI88_RS03540, BI88_RS03790, BI88_RS03785, BI88_RS07660, BI88_RS02120, BI88_RS09150, BI88_RS03475, BI88_RS01790, BI88_RS06495, BI88_RS03195, BI88_RS04395, BI88_RS02080, BI88_RS10585, BI88_RS04135, BI88_RS04140, BI88_RS02085, BI88_RS02090, BI88_RS02335, BI88_RS00560, BI88_RS02700, BI88_RS07485, BI88_RS02355, BI88_RS10285, BI88_RS02580, BI88_RS02490, BI88_RS02850, BI88_RS04125, BI88_RS04110, BI88_RS08170, BI88_RS08175, BI88_RS06445, BI88_RS06435, BI88_RS06020